blankName (saracardoso/Metabolic_Models): Carnitine shuttle (mitochondrial)
Organism: Homo sapiens
112 reactions and 8 genes.

reaction | equation | compartment | EC | gene rule | PMID
MAR00161 | CoA + O-butanoylcarnitine => butyryl-CoA + L-carnitine | mitochondria | 2.3.1.7 | CRAT or CPT2 | 12133002, 4475632, 5810070 Closed in the default model.
MAR00162 | L-carnitine [mitochondria] + L-octanoylcarnitine [cytosol] => L-carnitine [cytosol] + L-octanoylcarnitine [mitochondria] | several | - | SLC25A20 | 14598172, 18406340, 6361812, 8132483, 1735445, 1988962, 2351134, 2355017, 7892212 Closed in the default model.
MAR00160 | L-carnitine [cytosol] + O-butanoylcarnitine [mitochondria] => L-carnitine [mitochondria] + O-butanoylcarnitine [cytosol] | several | - | SLC25A20 | 14598172, 18406340, 6361812, 8132483, 1735445, 1988962, 2351134, 2355017, 7892212 Closed in the default model.
MAR02592 | L-carnitine [mitochondria] + O-acetylcarnitine [cytosol] => L-carnitine [cytosol] + O-acetylcarnitine [mitochondria] | several | - | SLC25A20 or SLC25A29 | 14598172, 18406340, 6361812, 8132483, 1735445, 1988962, 2351134, 2355017, 7892212 Closed in the default model.
MAR02596 | L-carnitine [cytosol] + O-propanoylcarnitine [mitochondria] => L-carnitine [mitochondria] + O-propanoylcarnitine [cytosol] | several | - | SLC25A20 or SLC25A29 | 14598172, 18406340, 6361812, 8132483, 1735445, 1988962, 2351134, 2355017, 7892212 Closed in the default model.
MAR02598 | CoA + O-propanoylcarnitine <=> L-carnitine + propanoyl-CoA | mitochondria | 2.3.1.7 | CRAT or CPT2 | 12133002, 4475632, 5810070
MAR02600 | L-carnitine [mitochondria] + malonyl-carnitin [cytosol] => L-carnitine [cytosol] + malonyl-carnitin [mitochondria] | several | - | SLC22A9 or SLC22A1 or SLC25A20 or SLC25A29 or SLC22A4 | 14598172, 18406340, 6361812, 8132483, 1735445, 1988962, 2351134, 2355017, 7892212 Closed in the default model.
MAR02603 | dodecanoylcarnitine [mitochondria] + L-carnitine [cytosol] => dodecanoylcarnitine [cytosol] + L-carnitine [mitochondria] | several | - | SLC22A9 or SLC22A1 or SLC25A20 or SLC25A29 or SLC22A4 | - Closed in the default model.
MAR02609 | L-carnitine [cytosol] + tetradecanoylcarnitine [mitochondria] <=> L-carnitine [mitochondria] + tetradecanoylcarnitine [cytosol] | several | - | SLC22A9 or SLC22A1 or SLC25A20 or SLC25A29 or SLC22A4 | -
MAR02610 | CoA + tetradecanoylcarnitine <=> L-carnitine + myristoyl-CoA | mitochondria | 2.3.1.7 | CRAT or CPT2 | -
MAR02613 | (9E)-tetradecenoyl-CoA + L-carnitine => CoA + tetradecenoylcarnitine(5) | mitochondria | 2.3.1.7 | CRAT or CPT2 | - Closed in the default model.
MAR02612 | L-carnitine [cytosol] + tetradecenoylcarnitine(5) [mitochondria] => L-carnitine [mitochondria] + tetradecenoylcarnitine(5) [cytosol] | several | - | SLC22A9 or SLC22A1 or SLC25A20 or SLC25A29 or SLC22A4 | - Closed in the default model.
MAR02618 | (7Z)-tetradecenoyl-CoA + L-carnitine => CoA + tetradecenoylcarnitine(7) | mitochondria | 2.3.1.7 | CRAT or CPT2 | - Closed in the default model.
MAR02616 | L-carnitine [cytosol] + tetradecenoylcarnitine(7) [mitochondria] => L-carnitine [mitochondria] + tetradecenoylcarnitine(7) [cytosol] | several | - | SLC22A9 or SLC22A1 or SLC25A20 or SLC25A29 or SLC22A4 | - Closed in the default model.
MAR02622 | 5-tetradecenoyl-CoA + L-carnitine => CoA + tetradecenoylcarnitine(9) | mitochondria | 2.3.1.7 | CRAT or CPT2 | - Closed in the default model.
MAR02621 | L-carnitine [cytosol] + tetradecenoylcarnitine(9) [mitochondria] => L-carnitine [mitochondria] + tetradecenoylcarnitine(9) [cytosol] | several | - | SLC22A9 or SLC22A1 or SLC25A20 or SLC25A29 or SLC22A4 | - Closed in the default model.
MAR02629 | L-carnitine [cytosol] + L-palmitoylcarnitine [mitochondria] <=> L-carnitine [mitochondria] + L-palmitoylcarnitine [cytosol] | several | - | SLC22A9 or SLC22A1 or SLC25A20 or SLC25A29 or SLC22A4 | 14598172, 18406340, 6361812, 8132483, 1735445, 1988962, 2351134, 2355017, 7892212, 9399886
MAR02630 | CoA + L-palmitoylcarnitine <=> L-carnitine + palmitoyl-CoA | mitochondria | 2.3.1.7 | CRAT or CPT2 | 1735445, 1988962, 2355017, 6361812, 7892212, 7711730
MAR02634 | hexadecenoylcarnitine(9) [mitochondria] + L-carnitine [cytosol] <=> hexadecenoylcarnitine(9) [cytosol] + L-carnitine [mitochondria] | several | - | SLC22A9 or SLC22A1 or SLC25A20 or SLC25A29 or SLC22A4 | -
MAR02635 | 7-hexadecenoyl-CoA + L-carnitine => CoA + hexadecenoylcarnitine(9) | mitochondria | 2.3.1.7 | CRAT or CPT2 | - Closed in the default model.
MAR02644 | heptadecanoylcarnitine [mitochondria] + L-carnitine [cytosol] <=> heptadecanoylcarnitine [cytosol] + L-carnitine [mitochondria] | several | - | SLC22A9 or SLC22A1 or SLC25A20 or SLC25A29 or SLC22A4 | -
MAR02646 | CoA + heptadecanoylcarnitine <=> heptadecanoyl-CoA + L-carnitine | mitochondria | 2.3.1.7 | CRAT or CPT2 | -
MAR02650 | (10Z)-heptadecenoyl-CoA + L-carnitine => CoA + heptadecenoylcarnitine(7) | mitochondria | 2.3.1.7 | CRAT or CPT2 | - Closed in the default model.
MAR02649 | heptadecenoylcarnitine(7) [mitochondria] + L-carnitine [cytosol] => heptadecenoylcarnitine(7) [cytosol] + L-carnitine [mitochondria] | several | - | SLC22A9 or SLC22A1 or SLC25A20 or SLC25A29 or SLC22A4 | - Closed in the default model.
MAR02653 | 9-heptadecenoyl-CoA + L-carnitine => CoA + heptadecenoylcarnitine(8) | mitochondria | 2.3.1.7 | CRAT or CPT2 | - Closed in the default model.
MAR02652 | heptadecenoylcarnitine(8) [mitochondria] + L-carnitine [cytosol] => heptadecenoylcarnitine(8) [cytosol] + L-carnitine [mitochondria] | several | - | SLC22A9 or SLC22A1 or SLC25A20 or SLC25A29 or SLC22A4 | - Closed in the default model.
MAR02659 | (13Z)-octadecenoyl-CoA + L-carnitine => CoA + octadecenoylcarnitine(5) | mitochondria | 2.3.1.7 | CRAT or CPT2 | - Closed in the default model.
MAR02658 | L-carnitine [cytosol] + octadecenoylcarnitine(5) [mitochondria] => L-carnitine [mitochondria] + octadecenoylcarnitine(5) [cytosol] | several | - | SLC22A9 or SLC22A1 or SLC25A20 or SLC25A29 or SLC22A4 | - Closed in the default model.
MAR02667 | (9E)-octadecenoylcarnitine [cytosol] + L-carnitine [mitochondria] <=> (9E)-octadecenoylcarnitine [mitochondria] + L-carnitine [cytosol] | several | - | SLC22A9 or SLC22A1 or SLC25A20 or SLC25A29 or SLC22A4 | -
MAR02606 | L-carnitine [cytosol] + tridecanoylcarnitine [mitochondria] => L-carnitine [mitochondria] + tridecanoylcarnitine [cytosol] | several | - | SLC22A9 or SLC22A1 or SLC25A20 or SLC25A29 or SLC22A4 | - Closed in the default model.
MAR02668 | (9E)-octadecenoyl-CoA + L-carnitine => (9E)-octadecenoylcarnitine + CoA | mitochondria | 2.3.1.7 | CRAT or CPT2 | - Closed in the default model.
MAR02671 | (7Z)-octadecenoyl-CoA + L-carnitine => CoA + octadecenoylcarnitine(11) | mitochondria | 2.3.1.7 | CRAT or CPT2 | - Closed in the default model.
MAR02670 | L-carnitine [cytosol] + octadecenoylcarnitine(11) [mitochondria] => L-carnitine [mitochondria] + octadecenoylcarnitine(11) [cytosol] | several | - | SLC22A9 or SLC22A1 or SLC25A20 or SLC25A29 or SLC22A4 | - Closed in the default model.
MAR02673 | (6Z,9Z)-octadecadienoylcarnitine [cytosol] + L-carnitine [mitochondria] <=> (6Z,9Z)-octadecadienoylcarnitine [mitochondria] + L-carnitine [cytosol] | several | - | SLC22A9 or SLC22A1 or SLC25A20 or SLC25A29 or SLC22A4 | -
MAR02674 | (6Z,9Z)-octadecadienoyl-CoA + L-carnitine <=> (6Z,9Z)-octadecadienoylcarnitine + CoA | mitochondria | 2.3.1.7 | CRAT or CPT2 | -
MAR02624 | L-carnitine [cytosol] + pentadecanoylcarnitine [mitochondria] => L-carnitine [mitochondria] + pentadecanoylcarnitine [cytosol] | several | - | SLC22A9 or SLC22A1 or SLC25A20 or SLC25A29 or SLC22A4 | - Closed in the default model.
MAR02676 | L-carnitine [cytosol] + nonadecanoylcarnitine [mitochondria] <=> L-carnitine [mitochondria] + nonadecanoylcarnitine [cytosol] | several | - | SLC22A9 or SLC22A1 or SLC25A20 or SLC25A29 or SLC22A4 | -
MAR02677 | CoA + nonadecanoylcarnitine <=> L-carnitine + nonadecanoyl-CoA | mitochondria | 2.3.1.7 | CRAT or CPT2 | -
MAR02682 | eicosenoylcarnitine(7) [mitochondria] + L-carnitine [cytosol] <=> eicosenoylcarnitine(7) [cytosol] + L-carnitine [mitochondria] | several | - | SLC22A9 or SLC22A1 or SLC25A20 or SLC25A29 or SLC22A4 | -
MAR02683 | (13Z)-eicosenoyl-CoA + L-carnitine <=> CoA + eicosenoylcarnitine(7) | mitochondria | 2.3.1.7 | CRAT or CPT2 | -
MAR02686 | (11Z)-eicosenoyl-CoA + L-carnitine => CoA + eicosenoylcarnitine(9) | mitochondria | 2.3.1.7 | CRAT or CPT2 | - Closed in the default model.
MAR02685 | eicosenoylcarnitine(9) [mitochondria] + L-carnitine [cytosol] => eicosenoylcarnitine(9) [cytosol] + L-carnitine [mitochondria] | several | - | SLC22A9 or SLC22A1 or SLC25A20 or SLC25A29 or SLC22A4 | - Closed in the default model.
MAR02689 | 9-eicosenoyl-CoA + L-carnitine => CoA + eicosenoylcarnitine(11) | mitochondria | 2.3.1.7 | CRAT or CPT2 | - Closed in the default model.
MAR02688 | eicosenoylcarnitine(11) [mitochondria] + L-carnitine [cytosol] => eicosenoylcarnitine(11) [cytosol] + L-carnitine [mitochondria] | several | - | SLC22A9 or SLC22A1 or SLC25A20 or SLC25A29 or SLC22A4 | - Closed in the default model.
MAR02691 | (8Z,11Z)-eicosadienoylcarnitine [cytosol] + L-carnitine [mitochondria] => (8Z,11Z)-eicosadienoylcarnitine [mitochondria] + L-carnitine [cytosol] | several | - | SLC22A9 or SLC22A1 or SLC25A20 or SLC25A29 or SLC22A4 | - Closed in the default model.
MAR02638 | L-carnitine [cytosol] + palmitoleoyl-carnitine [mitochondria] => L-carnitine [mitochondria] + palmitoleoyl-carnitine [cytosol] | several | - | SLC22A9 or SLC22A1 or SLC25A20 or SLC25A29 or SLC22A4 | 14598172, 18406340, 6361812, 8132483, 1735445, 1988962, 2351134, 2355017, 7892212 Closed in the default model.
MAR02692 | (8Z,11Z)-eicosadienoyl-CoA + L-carnitine => (8Z,11Z)-eicosadienoylcarnitine + CoA | mitochondria | 2.3.1.7 | CRAT or CPT2 | - Closed in the default model.
MAR02695 | (5Z,8Z,11Z)-eicosatrienoylcarnitine [cytosol] + L-carnitine [mitochondria] => (5Z,8Z,11Z)-eicosatrienoylcarnitine [mitochondria] + L-carnitine [cytosol] | several | - | SLC22A9 or SLC22A1 or SLC25A20 or SLC25A29 or SLC22A4 | - Closed in the default model.
MAR02655 | L-carnitine [cytosol] + stearoylcarnitine [mitochondria] => L-carnitine [mitochondria] + stearoylcarnitine [cytosol] | several | - | SLC22A9 or SLC22A1 or SLC25A20 or SLC25A29 or SLC22A4 | - Closed in the default model.
MAR02697 | (5Z,8Z,11Z)-eicosatrienoyl-CoA + L-carnitine => (5Z,8Z,11Z)-eicosatrienoylcarnitine + CoA | mitochondria | 2.3.1.7 | CRAT or CPT2 | - Closed in the default model.
MAR02700 | heneicosanoylcarnitine [mitochondria] + L-carnitine [cytosol] <=> heneicosanoylcarnitine [cytosol] + L-carnitine [mitochondria] | several | - | SLC22A9 or SLC22A1 or SLC25A20 or SLC25A29 or SLC22A4 | -
MAR02701 | CoA + heneicosanoylcarnitine <=> heneicosanoyl-CoA + L-carnitine | mitochondria | 2.3.1.7 | CRAT or CPT2 | -
MAR02703 | docosanoylcarnitine [mitochondria] + L-carnitine [cytosol] <=> docosanoylcarnitine [cytosol] + L-carnitine [mitochondria] | several | - | SLC22A9 or SLC22A1 or SLC25A20 or SLC25A29 or SLC22A4 | -
MAR02704 | CoA + docosanoylcarnitine <=> docosanoyl-CoA + L-carnitine | mitochondria | 2.3.1.7 | CRAT or CPT2 | -
MAR02706 | docosenoylcarnitine [mitochondria] + L-carnitine [cytosol] <=> docosenoylcarnitine [cytosol] + L-carnitine [mitochondria] | several | - | SLC22A9 or SLC22A1 or SLC25A20 or SLC25A29 or SLC22A4 | -
MAR02707 | (13Z)-docosenoyl-CoA + L-carnitine <=> CoA + docosenoylcarnitine | mitochondria | 2.3.1.7 | CRAT or CPT2 | -
MAR02710 | (11Z)-docosenoyl-CoA + L-carnitine => CoA + docosenoylcarnitine(11) | mitochondria | 2.3.1.7 | CRAT or CPT2 | - Closed in the default model.
MAR02709 | docosenoylcarnitine(11) [mitochondria] + L-carnitine [cytosol] => docosenoylcarnitine(11) [cytosol] + L-carnitine [mitochondria] | several | - | SLC22A9 or SLC22A1 or SLC25A20 or SLC25A29 or SLC22A4 | - Closed in the default model.
MAR02712 | L-carnitine [cytosol] + octadecatrienoylcarnitine [mitochondria] <=> L-carnitine [mitochondria] + octadecatrienoylcarnitine [cytosol] | several | - | SLC22A9 or SLC22A1 or SLC25A20 or SLC25A29 or SLC22A4 | -
MAR02713 | CoA + octadecatrienoylcarnitine <=> L-carnitine + linolenoyl-CoA | mitochondria | 2.3.1.7 | CRAT or CPT2 | -
MAR02715 | (6Z,9Z,12Z,15Z)-octadecatetraenoylcarnitine [cytosol] + L-carnitine [mitochondria] => (6Z,9Z,12Z,15Z)-octadecatetraenoylcarnitine [mitochondria] + L-carnitine [cytosol] | several | - | SLC22A9 or SLC22A1 or SLC25A20 or SLC25A29 or SLC22A4 | - Closed in the default model.
MAR02661 | L-carnitine [cytosol] + octadecenoylcarnitine(7) [mitochondria] => L-carnitine [mitochondria] + octadecenoylcarnitine(7) [cytosol] | several | - | SLC22A9 or SLC22A1 or SLC25A20 or SLC25A29 or SLC22A4 | - Closed in the default model.
MAR02716 | (6Z,9Z,12Z,15Z)-octadecatetraenoyl-CoA + L-carnitine => (6Z,9Z,12Z,15Z)-octadecatetraenoylcarnitine + CoA | mitochondria | 2.3.1.7 | CRAT or CPT2 | - Closed in the default model.
MAR02718 | (8Z,11Z,14Z,17Z)-eicosatetraenoylcarnitine [cytosol] + L-carnitine [mitochondria] => (8Z,11Z,14Z,17Z)-eicosatetraenoylcarnitine [mitochondria] + L-carnitine [cytosol] | several | - | SLC22A9 or SLC22A1 or SLC25A20 or SLC25A29 or SLC22A4 | - Closed in the default model.
MAR02664 | L-carnitine [cytosol] + L-oleoylcarnitine [mitochondria] => L-carnitine [mitochondria] + L-oleoylcarnitine [cytosol] | several | - | SLC22A9 or SLC22A1 or SLC25A20 or SLC25A29 or SLC22A4 | 14598172, 18406340, 6361812, 8132483, 1735445, 1988962, 2351134, 2355017, 7892212 Closed in the default model.
MAR02719 | (8Z,11Z,14Z,17Z)-eicosatetraenoyl-CoA + L-carnitine => (8Z,11Z,14Z,17Z)-eicosatetraenoylcarnitine + CoA | mitochondria | 2.3.1.7 | CRAT or CPT2 | - Closed in the default model.
MAR02722 | (5Z,8Z,11Z,14Z,17Z)-eicosapentaenoylcarnitine [cytosol] + L-carnitine [mitochondria] => (5Z,8Z,11Z,14Z,17Z)-eicosapentaenoylcarnitine [mitochondria] + L-carnitine [cytosol] | several | - | SLC22A9 or SLC22A1 or SLC25A20 or SLC25A29 or SLC22A4 | - Closed in the default model.
MAR02724 | (5Z,8Z,11Z,14Z,17Z)-eicosapentaenoyl-CoA + L-carnitine <=> (5Z,8Z,11Z,14Z,17Z)-eicosapentaenoylcarnitine + CoA | mitochondria | 2.3.1.7 | CRAT or CPT2 | -
MAR02679 | eicosanoylcarnitine [mitochondria] + L-carnitine [cytosol] => eicosanoylcarnitine [cytosol] + L-carnitine [mitochondria] | several | - | SLC22A9 or SLC22A1 or SLC25A20 or SLC25A29 or SLC22A4 | - Closed in the default model.
MAR02727 | (7Z,10Z,13Z,16Z,19Z)-docosapentaenoylcarnitine [cytosol] + L-carnitine [mitochondria] => (7Z,10Z,13Z,16Z,19Z)-docosapentaenoylcarnitine [mitochondria] + L-carnitine [cytosol] | several | - | SLC22A9 or SLC22A1 or SLC25A20 or SLC25A29 or SLC22A4 | - Closed in the default model.
MAR02731 | docosahexaenoylcarnitine [mitochondria] + L-carnitine [cytosol] <=> docosahexaenoylcarnitine [cytosol] + L-carnitine [mitochondria] | several | - | SLC22A9 or SLC22A1 or SLC25A20 or SLC25A29 or SLC22A4 | -
MAR02729 | (7Z,10Z,13Z,16Z,19Z)-docosapentaenoyl-CoA + L-carnitine => (7Z,10Z,13Z,16Z,19Z)-docosapentaenoylcarnitine + CoA | mitochondria | 2.3.1.7 | CRAT or CPT2 | - Closed in the default model.
MAR02732 | (4Z,7Z,10Z,13Z,16Z,19Z)-docosahexaenoyl-CoA + L-carnitine <=> CoA + docosahexaenoylcarnitine | mitochondria | 2.3.1.7 | CRAT or CPT2 | -
MAR02734 | (11Z,14Z,17Z)-eicosatrienoylcarnitine [cytosol] + L-carnitine [mitochondria] => (11Z,14Z,17Z)-eicosatrienoylcarnitine [mitochondria] + L-carnitine [cytosol] | several | - | SLC22A9 or SLC22A1 or SLC25A20 or SLC25A29 or SLC22A4 | - Closed in the default model.
MAR02744 | L-carnitine [cytosol] + linoleic-carnitine [mitochondria] <=> L-carnitine [mitochondria] + linoleic-carnitine [cytosol] | several | - | SLC22A9 or SLC22A1 or SLC25A20 or SLC25A29 or SLC22A4 | -
MAR02735 | (11Z,14Z,17Z)-eicosatrienoyl-CoA + L-carnitine => (11Z,14Z,17Z)-eicosatrienoylcarnitine + CoA | mitochondria | 2.3.1.7 | CRAT or CPT2 | - Closed in the default model.
MAR02737 | 13,16,19-docosatrienoylcarnitine [cytosol] + L-carnitine [mitochondria] => 13,16,19-docosatrienoylcarnitine [mitochondria] + L-carnitine [cytosol] | several | - | SLC22A9 or SLC22A1 or SLC25A20 or SLC25A29 or SLC22A4 | - Closed in the default model.
MAR02748 | gamma-linolenoylcarnitine [mitochondria] + L-carnitine [cytosol] <=> gamma-linolenoylcarnitine [cytosol] + L-carnitine [mitochondria] | several | - | SLC22A9 or SLC22A1 or SLC25A20 or SLC25A29 or SLC22A4 | -
MAR02738 | 13,16,19-docosatrienoyl-CoA + L-carnitine => 13,16,19-docosatrienoylcarnitine + CoA | mitochondria | 2.3.1.7 | CRAT or CPT2 | - Closed in the default model.
MAR02740 | 10,13,16,19-docosatetraenoylcarnitine [cytosol] + L-carnitine [mitochondria] => 10,13,16,19-docosatetraenoylcarnitine [mitochondria] + L-carnitine [cytosol] | several | - | SLC22A9 or SLC22A1 or SLC25A20 or SLC25A29 or SLC22A4 | - Closed in the default model.
MAR02753 | eicosatrienoylcarnitine [mitochondria] + L-carnitine [cytosol] => eicosatrienoylcarnitine [cytosol] + L-carnitine [mitochondria] | several | - | SLC22A9 or SLC22A1 or SLC25A20 or SLC25A29 or SLC22A4 | - Closed in the default model.
MAR02741 | 10,13,16,19-docosatetraenoyl-CoA + L-carnitine => 10,13,16,19-docosatetraenoylcarnitine + CoA | mitochondria | 2.3.1.7 | CRAT or CPT2 | - Closed in the default model.
MAR02750 | CoA + gamma-linolenoylcarnitine <=> gamma-linolenoyl-CoA + L-carnitine | mitochondria | 2.3.1.7 | CRAT or CPT2 | -
MAR02761 | (7Z,10Z,13Z,16Z)-docosatetraenoyl-CoA + L-carnitine => CoA + ocosatetraenoylcarnitine | mitochondria | 2.3.1.7 | CRAT or CPT2 | - Closed in the default model.
MAR02760 | L-carnitine [cytosol] + ocosatetraenoylcarnitine [mitochondria] => L-carnitine [mitochondria] + ocosatetraenoylcarnitine [cytosol] | several | - | SLC22A9 or SLC22A1 or SLC25A20 or SLC25A29 or SLC22A4 | - Closed in the default model.
MAR02764 | (4Z,7Z,10Z,13Z,16Z)-docosapentaenoylcarnitine [cytosol] + L-carnitine [mitochondria] <=> (4Z,7Z,10Z,13Z,16Z)-docosapentaenoylcarnitine [mitochondria] + L-carnitine [cytosol] | several | - | SLC22A9 or SLC22A1 or SLC25A20 or SLC25A29 or SLC22A4 | -
MAR02766 | (4Z,7Z,10Z,13Z,16Z)-docosapentaenoyl-CoA + L-carnitine <=> (4Z,7Z,10Z,13Z,16Z)-docosapentaenoylcarnitine + CoA | mitochondria | 2.3.1.7 | CRAT or CPT2 | -
MAR02757 | arachidonyl-carnitine [mitochondria] + L-carnitine [cytosol] => arachidonyl-carnitine [cytosol] + L-carnitine [mitochondria] | several | - | SLC22A9 or SLC22A1 or SLC25A20 or SLC25A29 or SLC22A4 | - Closed in the default model.
MAR02770 | (11Z,14Z)-eicosadienoyl-CoA + L-carnitine => CoA + eicosadienoylcarnitine | mitochondria | 2.3.1.7 | CRAT or CPT2 | - Closed in the default model.
MAR02769 | eicosadienoylcarnitine [mitochondria] + L-carnitine [cytosol] => eicosadienoylcarnitine [cytosol] + L-carnitine [mitochondria] | several | - | SLC22A9 or SLC22A1 or SLC25A20 or SLC25A29 or SLC22A4 | - Closed in the default model.
MAR02772 | (13Z,16Z)-docosadienoylcarnitine [cytosol] + L-carnitine [mitochondria] => (13Z,16Z)-docosadienoylcarnitine [mitochondria] + L-carnitine [cytosol] | several | - | SLC22A9 or SLC22A1 or SLC25A20 or SLC25A29 or SLC22A4 | - Closed in the default model.
MAR03520 | 4,8-dimethylnonanoylcarnitine [cytosol] + L-carnitine [mitochondria] <=> 4,8-dimethylnonanoylcarnitine [mitochondria] + L-carnitine [cytosol] | several | - | - | -
MAR03519 | 4(R),8-dimethyl-nonanoyl-CoA + L-carnitine <=> 4,8-dimethylnonanoylcarnitine + CoA | mitochondria | - | - | -
MAR02773 | (13Z,16Z)-docosadienoyl-CoA + L-carnitine => (13Z,16Z)-docosadienoylcarnitine + CoA + H+ | mitochondria | 2.3.1.7 | CRAT or CPT2 | - Closed in the default model.
MAR02775 | 10,13,16-docosatrienoylcarnitine [cytosol] + L-carnitine [mitochondria] => 10,13,16-docosatrienoylcarnitine [mitochondria] + L-carnitine [cytosol] | several | - | SLC22A9 or SLC22A1 or SLC25A20 or SLC25A29 or SLC22A4 | - Closed in the default model.
MAR02776 | 10,13,16-docosatrienoyl-CoA + L-carnitine => 10,13,16-docosatrienoylcarnitine + CoA | mitochondria | 2.3.1.7 | CRAT or CPT2 | - Closed in the default model.
MAR08417 | 2(S),6-dimethyl-heptanoyl-CoA + L-carnitine => 2,6-dimethylheptanoyl-carnitine + CoA | mitochondria | - | - | - Closed in the default model.
MAR08418 | 2,6-dimethylheptanoyl-carnitine [cytosol] + L-carnitine [mitochondria] => 2,6-dimethylheptanoyl-carnitine [mitochondria] + L-carnitine [cytosol] | several | - | - | - Closed in the default model.
MAR02601 | CoA + malonyl-carnitin => L-carnitine + malonyl-CoA | mitochondria | 2.3.1.7 | CRAT or CPT2 | 1735445, 1988962, 2355017, 6361812, 7892212 Closed in the default model.
MAR02593 | CoA + O-acetylcarnitine => acetyl-CoA + L-carnitine | mitochondria | 2.3.1.7 | CRAT or CPT2 | 14598172, 2351134, 6361812, 8132483 Closed in the default model.
MAR00163 | CoA + L-octanoylcarnitine => L-carnitine + octanoyl-CoA | mitochondria | 2.3.1.137 | CROT | 1735445, 1988962, 2355017, 6361812, 7892212 Closed in the default model.
MAR02604 | CoA + dodecanoylcarnitine => lauroyl-CoA + L-carnitine | mitochondria | 2.3.1.7 | CRAT or CPT2 | - Closed in the default model.
MAR02607 | CoA + tridecanoylcarnitine => L-carnitine + tridecanoyl-CoA | mitochondria | 2.3.1.7 | CRAT or CPT2 | - Closed in the default model.
MAR02625 | CoA + pentadecanoylcarnitine => L-carnitine + pentadecanoyl-CoA | mitochondria | 2.3.1.7 | CRAT or CPT2 | - Closed in the default model.
MAR02640 | CoA + palmitoleoyl-carnitine => L-carnitine + palmitoleoyl-CoA | mitochondria | 2.3.1.7 | CRAT or CPT2 | 1735445, 1988962, 2355017, 6361812, 7892212 Closed in the default model.
MAR02656 | CoA + stearoylcarnitine => L-carnitine + stearoyl-CoA | mitochondria | 2.3.1.7 | CRAT or CPT2 | - Closed in the default model.
MAR02662 | CoA + octadecenoylcarnitine(7) => cis-vaccenoyl-CoA + L-carnitine | mitochondria | 2.3.1.7 | CRAT or CPT2 | - Closed in the default model.
MAR02665 | CoA + L-oleoylcarnitine => L-carnitine + oleoyl-CoA | mitochondria | 2.3.1.7 | CRAT or CPT2 | 1735445, 1988962, 2355017, 6361812, 7892212 Closed in the default model.
MAR02680 | CoA + eicosanoylcarnitine => eicosanoyl-CoA + L-carnitine | mitochondria | 2.3.1.7 | CRAT or CPT2 | - Closed in the default model.
MAR02745 | CoA + linoleic-carnitine => L-carnitine + linoleoyl-CoA | mitochondria | 2.3.1.7 | CRAT or CPT2 | -
MAR02754 | CoA + eicosatrienoylcarnitine => dihomo-gamma-linolenoyl-CoA + L-carnitine | mitochondria | 2.3.1.7 | CRAT or CPT2 | - Closed in the default model.
MAR02758 | arachidonyl-carnitine + CoA => arachidonyl-CoA + L-carnitine | mitochondria | 2.3.1.7 | CRAT or CPT2 | - Closed in the default model.